One subsystem of V (opencobra/cobratoolbox), a genome-scale metabolic model of Homo sapiens: 64 reactions and 22 genes.

1. 7-glutamyl-10FTHF transport, mitochondrial
   10-formyltetrahydrofolate-[Glu](7) [mitochondrion] → 10-formyltetrahydrofolate-[Glu](7) [cytosol]

2. 10-Formyltetrahydrofolate mitochondrial transport via diffusion
   10-Formyltetrahydrofolate [cytosol] ⇌ 10-Formyltetrahydrofolate [mitochondrion]

3. 3-methyl-2-oxobutanoate mitochondrial transport via proton symport
   3-Methyl-2-oxobutanoate [cytosol] + H+ [cytosol] → 3-Methyl-2-oxobutanoate [mitochondrion] + H+ [mitochondrion]

4. 3-Methyl-2-oxopentanoate mitochondrial transport via proton symport
   (S)-3-Methyl-2-oxopentanoate [cytosol] + H+ [cytosol] → (S)-3-Methyl-2-oxopentanoate [mitochondrion] + H+ [mitochondrion]

5. 4-aminobutanoate mitochondrial transport via diffusion
   4-Aminobutanoate [cytosol] ⇌ 4-Aminobutanoate [mitochondrion]

6. 4-methyl-2-oxopentanoate mitochondrial transport  via proton symport
   4-Methyl-2-oxopentanoate [cytosol] + H+ [cytosol] → 4-Methyl-2-oxopentanoate [mitochondrion] + H+ [mitochondrion]

7. 7-glutamyl-DHF transport,m mitochondrial
   heptaglutamyl folate (DHF) [mitochondrion] → heptaglutamyl folate (DHF) [cytosol]

8. 7-glutamyl-THF transport,m mitochondrial
   heptaglutamyl folate (THF) [mitochondrion] → heptaglutamyl folate (THF) [cytosol]

9. Aminoacetone transport (mitochondrial)
   Aminoacetone [mitochondrion] → Aminoacetone [cytosol]

10. acetaldehyde mitochondrial diffusion
   Acetaldehyde [mitochondrion] ⇌ Acetaldehyde [cytosol]

11. acetone mitochondrial transport via proton symport
   Acetone [cytosol] + H+ [cytosol] ⇌ Acetone [mitochondrion] + H+ [mitochondrion]
   Genes: SLC16A1

12. acetate mitochondrial transport via proton symport
   Acetate [cytosol] + H+ [cytosol] ⇌ Acetate [mitochondrion] + H+ [mitochondrion]

13. adenosine facilated transport in mitochondria
   Adenosine [cytosol] ⇌ Adenosine [mitochondrion]
   Genes: SLC29A1

14. S-Adenosyl-L-methionine reversible transport, mitochondrial
   S-Adenosyl-L-homocysteine [mitochondrion] + S-Adenosyl-L-methionine [cytosol] ⇌ S-Adenosyl-L-homocysteine [cytosol] + S-Adenosyl-L-methionine [mitochondrion]
   Genes: (SLC25A26) or (SLC25A26) or (SLC25A26)

15. arginine mitochondrial transport via ornithine carrier
   L-Arginine [cytosol] + H+ [mitochondrion] ⇌ L-Arginine [mitochondrion] + H+ [cytosol]
   Genes: (SLC25A2) or (SLC25A15)

16. L-asparagine transport, mitochondrial
   L-Asparagine [cytosol] → L-Asparagine [mitochondrion]

17. Butyrate mitochondrial transport via proton symport, reversible
   Butyrate (n-C4:0) [cytosol] + H+ [cytosol] ⇌ Butyrate (n-C4:0) [mitochondrion] + H+ [mitochondrion]
   Genes: SLC16A1

18. intracellular transport
   CDP diacylglycerol (homo sapiens) [cytosol] ⇌ CDP diacylglycerol (homo sapiens) [mitochondrion]

19. cholesterol intracellular transport
   Cholesterol [endoplasmic reticulum] ⇌ Cholesterol [mitochondrion]

20. cholesterol intracellular transport
   Cholesterol [cytosol] ⇌ Cholesterol [mitochondrion]

21. citrate transport, mitochondrial
   Citrate [cytosol] + Phosphoenolpyruvate [mitochondrion] ⇌ Citrate [mitochondrion] + Phosphoenolpyruvate [cytosol]
   Genes: SLC25A1

22. citrate transport, mitochondrial
   Citrate [cytosol] + L-Malate [mitochondrion] ⇌ Citrate [mitochondrion] + L-Malate [cytosol]
   Genes: SLC25A1

23. alpha-ketoglutarate/malate transporter
   2-Oxoglutarate [mitochondrion] + L-Malate [cytosol] ⇌ 2-Oxoglutarate [cytosol] + L-Malate [mitochondrion]
   Genes: SLC25A11

24. Malate:thiosulfate antiport, mitochondrial
   L-Malate [cytosol] + Thiosulfate [mitochondrion] ⇌ L-Malate [mitochondrion] + Thiosulfate [cytosol]
   Genes: SLC25A10

25. CO2 transport (diffusion), mitochondrial
   CO2 [cytosol] ⇌ CO2 [mitochondrion]

26. CoA transporter
   CoA [cytosol] ⇌ CoA [mitochondrion]
   Genes: SLC25A16

27. L-carnitine transport out of mitochondria via diffusion
   L-Carnitine [mitochondrion] → L-Carnitine [cytosol]
   Genes: SLC25A20

28. Cyanide transport via diffusion (mitochondrial)
   Hydrogen cyanide [cytosol] ⇌ Hydrogen cyanide [mitochondrion]

29. cytidine facilated transport in mitochondria
   Cytidine [cytosol] ⇌ Cytidine [mitochondrion]
   Genes: SLC29A1

30. deoyguanosine transport in mitochondria
   Deoxyguanosine [cytosol] ⇌ Deoxyguanosine [mitochondrion]

31. dihydrofolate reversible mitochondrial transport
   7,8-Dihydrofolate [cytosol] ⇌ 7,8-Dihydrofolate [mitochondrion]

32. dimethylglycine transport via diffusion (cytosol to mitochondria)
   N,N-Dimethylglycine [cytosol] ⇌ N,N-Dimethylglycine [mitochondrion]

33. dTTP transport via ATP antiport
   ATP [mitochondrion] + dTTP [cytosol] → ATP [cytosol] + dTTP [mitochondrion]
   Genes: SLC25A19

34. formaldehyde transport via diffusion (mitochondrial)
   Formaldehyde [mitochondrion] ⇌ Formaldehyde [cytosol]

35. iron (II) transport
   Fe2+ [cytosol] + H+ [cytosol] → Fe2+ [mitochondrion] + H+ [mitochondrion]

36. Fumarate:sulfite antiport, mitochondrial
   Fumarate [cytosol] + Sulfite [mitochondrion] ⇌ Fumarate [mitochondrion] + Sulfite [cytosol]
   Genes: SLC25A10

37. L-glutamine transport via electroneutral transporter
   L-Glutamine [cytosol] → L-Glutamine [mitochondrion]

38. L-glutamate reversible transport via proton symport, mitochondrial
   L-Glutamate [cytosol] + H+ [cytosol] ⇌ L-Glutamate [mitochondrion] + H+ [mitochondrion]
   Genes: (SLC25A18) or (SLC25A12) or (SLC25A22) or (SLC25A13)

39. aspartate-glutamate mitochondrial shuttle
   L-Aspartate [mitochondrion] + L-Glutamate [cytosol] + H+ [cytosol] ⇌ L-Aspartate [cytosol] + L-Glutamate [mitochondrion] + H+ [mitochondrion]
   Genes: (SLC25A12) or (SLC25A13)

40. cysteinesulfinate-aspartate mitochondrial shuttle
   3-Sulfino-L-alanine [mitochondrion] + L-Aspartate [cytosol] ⇌ 3-Sulfino-L-alanine [cytosol] + L-Aspartate [mitochondrion]
   Genes: (SLC25A13) or (SLC25A12)

41. Glycine betaine transport via diffusion (mitochondria to cytosol)
   Glycine betaine [mitochondrion] ⇌ Glycine betaine [cytosol]

42. glycine passive transport to mitochondria
   Glycine [cytosol] ⇌ Glycine [mitochondrion]

43. hydrogen peroxide mitochondrial transport
   Hydrogen peroxide [cytosol] ⇌ Hydrogen peroxide [mitochondrion]

44. Hydroxymethylglutaryl-CoA reversible mitochondrial transport
   Hydroxymethylglutaryl-CoA [cytosol] ⇌ Hydroxymethylglutaryl-CoA [mitochondrion]

45. Uncoupling protein
   H+ [cytosol] → H+ [mitochondrion]
   Genes: (SLC25A14) or (UCP3) or (UCP3) or (UCP2) or (SLC25A14) or (UCP1) or (SLC25A27)

46. leucine mitochondrial transport
   L-Leucine [cytosol] ⇌ L-Leucine [mitochondrion]

47. Lysine mitochondrial transport via ornithine carrier
   H+ [mitochondrion] + L-Lysine [cytosol] ⇌ H+ [cytosol] + L-Lysine [mitochondrion]
   Genes: (SLC25A2) or (SLC25A15)

48. N-acetyl-L-aspartate transport (mitochondria to cytosol)
   N-Acetyl-L-aspartate [mitochondrion] → N-Acetyl-L-aspartate [cytosol]

49. superoxide anion transport via diffusion (mitochondria)
   Superoxide anion [cytosol] ⇌ Superoxide anion [mitochondrion]

50. O2 transport (diffusion)
   O2 [cytosol] ⇌ O2 [mitochondrion]

51. Octanoyl-CoA transport, diffusion
   Octanoyl-CoA (n-C8:0CoA) [cytosol] → Octanoyl-CoA (n-C8:0CoA) [mitochondrion]

52. ornithine mitochondrial transport via proton antiport
   H+ [cytosol] + Ornithine [mitochondrion] ⇌ H+ [mitochondrion] + Ornithine [cytosol]
   Genes: (SLC25A2) or (SLC25A15)

53. ornithine mitochondrial transport exchange with citruline
   L-Citrulline [cytosol] + H+ [cytosol] + Ornithine [mitochondrion] ⇌ L-Citrulline [mitochondrion] + H+ [mitochondrion] + Ornithine [cytosol]
   Genes: (SLC25A15) or (SLC25A2)

54. citrulline mitochondrial transport via proton antiport
   L-Citrulline [mitochondrion] ⇌ L-Citrulline [cytosol]
   Genes: (SLC25A2) or (SLC25A15)

55. Heme transport to cytosol
   Protoheme [mitochondrion] ⇌ Protoheme [cytosol]

56. phosphatidylserine flippase
   ATP [cytosol] + H2O [cytosol] + phosphatidylserine (homo sapiens) [cytosol] → ADP [cytosol] + H+ [cytosol] + Phosphate [cytosol] + phosphatidylserine (homo sapiens) [mitochondrion]
   Genes: (ATP8A1) or (ATP10A)

57. pyruvate mitochondrial transport via proton symport
   H+ [cytosol] + Pyruvate [cytosol] ⇌ H+ [mitochondrion] + Pyruvate [mitochondrion]
   Genes: SLC16A1

58. Sarcosine transport (mitochondrial)
   Sarcosine [cytosol] → Sarcosine [mitochondrion]

59. succinate transport, mitochondrial
   Phosphate [mitochondrion] + Succinate [cytosol] ⇌ Phosphate [cytosol] + Succinate [mitochondrion]
   Genes: SLC25A10

60. Thiocyanate transport via diffusion (mitochondrial)
   Thiocyanate [mitochondrion] → Thiocyanate [cytosol]

61. 5,6,7,8-Tetrahydrofolate transport, diffusion, mitochondrial
   5,6,7,8-Tetrahydrofolate [cytosol] ⇌ 5,6,7,8-Tetrahydrofolate [mitochondrion]

62. 27 hydroxy cholesterol transport
   27-Hydroxycholesterol [endoplasmic reticulum] ⇌ 27-Hydroxycholesterol [mitochondrion]

63. lipid, flip-flop intracellular transport
   3alpha,7alpha-Dihydroxy-5beta-cholestane [cytosol] ⇌ 3alpha,7alpha-Dihydroxy-5beta-cholestane [mitochondrion]

64. lipid, flip-flop intracellular transport
   3alpha,7alpha,12alpha-Trihydroxy-5beta-cholestane [cytosol] ⇌ 3alpha,7alpha,12alpha-Trihydroxy-5beta-cholestane [mitochondrion]

Subsystem: Transport, Mitochondrial